One subsystem of Generated by homology with MetaCyc database (JunGeng/Microbiota-D3), a genome-scale metabolic model of Coprococcus comes ATCC 27758: 4 reactions and 4 genes.

1. 2-keto-3-deoxygluconate aldolase;2-dehydro-3-deoxy-D-gluconate D-glyceraldehyde lyase (pyruvate-forming), EC 4.1.2.51
   2-dehydro-3-deoxy-D-gluconate <-> D-glyceraldehyde + pyruvate  (system)
   Genes: NQ556_RS14245 [WP_147574822.1]

2. pyruvate synthase;pyruvate:ferredoxin oxidoreductase;pyruvate ferredoxin oxidoreductase;pyruvate-ferredoxin oxidoreductase, EC 1.2.7.1
   CoA + 2 Oxidized-ferredoxins + pyruvate <-> acetyl-CoA + CO2 + H+ + 2 Reduced-ferredoxins  (system)
   Genes: nifJ [WP_022220673.1]

3. enolase;phosphoglycerate enolase;phosphopyruvate hydratase, EC 4.2.1.11
   2-phospho-D-glycerate <-> phosphoenolpyruvate + H2O  (system)
   Genes: WP_008371479.1

4. pyruvate kinase, EC 2.7.1.40
   ADP + phosphoenolpyruvate + H+ -> ATP + pyruvate  (system)
   Genes: pyk [WP_008372256.1]

Subsystem: Entner-Doudoroff pathway II (non-phosphorylative)